A KEGG organism pathway
Organism: Erythrobacter sp. THAF29 (Prokaryotes > Bacteria > Alphaproteobacteria > Erythrobacter)
The steps and any description are KEGG's general ones. This genome's genes are matched to them by orthology.

[Reaction sequence 1 (genes listed for only part of it)]
1) GTP => Formamidopyrimidine nucleoside triphosphate. GTP + H2O <=> Formamidopyrimidine nucleoside triphosphate (R00428, EC 3.5.4.16). Catalysed by GTP cyclohydrolase IA: folE (FIU90_08950).
2) Formamidopyrimidine nucleoside triphosphate => 2,5-Diaminopyrimidine nucleoside triphosphate. Formamidopyrimidine nucleoside triphosphate + H2O <=> 2,5-Diaminopyrimidine nucleoside triphosphate + Formate (R05046, EC 3.5.4.16). Catalysed by GTP cyclohydrolase IA: folE.
3) 2,5-Diaminopyrimidine nucleoside triphosphate <=> 2,5-Diamino-6-(5'-triphosphoryl-3',4'-trihydroxy-2'-oxopentyl)-amino-4-oxopyrimidine (R05048, EC 3.5.4.16). Catalysed by GTP cyclohydrolase IA: folE.
4) 2,5-Diamino-6-(5'-triphosphoryl-3',4'-trihydroxy-2'-oxopentyl)-amino-4-oxopyrimidine => 7,8-Dihydroneopterin 3'-triphosphate. 7,8-Dihydroneopterin 3'-triphosphate + H2O <=> 2,5-Diamino-6-(5'-triphosphoryl-3',4'-trihydroxy-2'-oxopentyl)-amino-4-oxopyrimidine (R04639, EC 3.5.4.16). Catalysed by GTP cyclohydrolase IA: folE.
5) 7,8-Dihydroneopterin 3'-triphosphate => Dihydroneopterin phosphate. Reaction R04638. No gene is listed for this step.
6) Dihydroneopterin phosphate => 7,8-Dihydroneopterin. Reaction R04621. No gene is listed for this step.
* Alternative to steps 5-6: 7,8-Dihydroneopterin 3'-triphosphate => 7,8-Dihydroneopterin. 7,8-Dihydroneopterin 3'-triphosphate + 3 H2O <=> 7,8-Dihydroneopterin + 3 Orthophosphate (R04620, EC 3.1.3.1). Catalysed by alkaline phosphatase: phoA (FIU90_03365); alkaline phosphatase D: pld (FIU90_03015), phoD (FIU90_06390), precursor.
7) 7,8-Dihydroneopterin => 6-(Hydroxymethyl)-7,8-dihydropterin. 7,8-Dihydroneopterin <=> Glycolaldehyde + 6-(Hydroxymethyl)-7,8-dihydropterin (R03504, EC 4.1.2.25). Catalysed by 7,8-dihydroneopterin aldolase/epimerase/oxygenase: FIU90_06900.
8) 6-(Hydroxymethyl)-7,8-dihydropterin => 6-Hydroxymethyl-7,8-dihydropterin diphosphate. ATP + 6-(Hydroxymethyl)-7,8-dihydropterin <=> AMP + 6-Hydroxymethyl-7,8-dihydropterin diphosphate (R03503, EC 2.7.6.3). Catalysed by 2-amino-4-hydroxy-6-hydroxymethyldihydropteridine diphosphokinase: folK (FIU90_04285).
9) From the product of step 7: 6-(Hydroxymethyl)-7,8-dihydropterin => Dihydropteroate. 6-(Hydroxymethyl)-7,8-dihydropterin + 4-Aminobenzoate <=> Dihydropteroate + H2O (R03066, EC 2.5.1.15). Catalysed by dihydropteroate synthase: folP (FIU90_06385).
10) From the product of step 8: 6-Hydroxymethyl-7,8-dihydropterin diphosphate => Dihydropteroate. 6-Hydroxymethyl-7,8-dihydropterin diphosphate + 4-Aminobenzoate <=> Diphosphate + Dihydropteroate (R03067, EC 2.5.1.15). Catalysed by dihydropteroate synthase: folP.
11) Dihydropteroate => Dihydrofolate. ATP + Dihydropteroate + L-Glutamate <=> ADP + Orthophosphate + Dihydrofolate (R02237, EC 6.3.2.12, 6.3.2.17). Catalysed by dihydrofolate synthase / folylpolyglutamate synthase: folC (FIU90_11565).
12) Dihydrofolate <=> Tetrahydrofolate. Tetrahydrofolate + NAD+ <=> Dihydrofolate + NADH + H+ (R00936, EC 1.5.1.3). Catalysed by dihydrofolate reductase: dhfrIII (FIU90_01815). Alternatively: Tetrahydrofolate + NADP+ <=> Dihydrofolate + NADPH + H+ (R00939, EC 1.5.1.3). Catalysed by dihydrofolate reductase: dhfrIII.

[Reaction sequence 2]
1) UMP <=> UDP. ATP + UMP <=> ADP + UDP (R00158, EC 2.7.4.22). Catalysed by uridylate kinase: pyrH (FIU90_07820).
2) UDP <=> UTP. ATP + UDP <=> ADP + UTP (R00156, EC 2.7.4.6). Catalysed by nucleoside-diphosphate kinase: ndk (FIU90_12720).
3) UTP => CTP. ATP + UTP + Ammonia <=> ADP + Orthophosphate + CTP (R00571, EC 6.3.4.2). Catalysed by CTP synthase: pyrG (FIU90_10470). Alternatively: ATP + UTP + L-Glutamine + H2O <=> ADP + Orthophosphate + CTP + L-Glutamate (R00573, EC 6.3.4.2). Catalysed by CTP synthase: pyrG.
4) CTP <=> CDP. ATP + CDP <=> ADP + CTP (R00570, EC 2.7.4.6). Catalysed by nucleoside-diphosphate kinase: ndk.

[Reaction sequence 3]
1) L-Aspartate => Iminoaspartate. L-Aspartate + Oxygen <=> Iminoaspartate + Hydrogen peroxide (R00481, EC 1.4.3.16). Catalysed by L-aspartate oxidase: nadB (FIU90_03640).
2) Iminoaspartate => Quinolinate. Quinolinate + 2 H2O + Orthophosphate <=> Iminoaspartate + Glycerone phosphate (R04292, EC 2.5.1.72). Catalysed by quinolinate synthase: nadA (FIU90_04975).
3) Quinolinate => Nicotinate D-ribonucleotide. Nicotinate D-ribonucleotide + Diphosphate + CO2 <=> Quinolinate + 5-Phospho-alpha-D-ribose 1-diphosphate (R03348, EC 2.4.2.19). Catalysed by nicotinate-nucleotide pyrophosphorylase (carboxylating): nadC (FIU90_02690).
4) Nicotinate D-ribonucleotide => Deamino-NAD+. ATP + Nicotinate D-ribonucleotide <=> Diphosphate + Deamino-NAD+ (R03005, EC 2.7.7.18). Catalysed by nicotinate-nucleotide adenylyltransferase: nadD (FIU90_02125).
5) Deamino-NAD+ => NAD+. ATP + Deamino-NAD+ + L-Glutamine + H2O <=> AMP + Diphosphate + NAD+ + L-Glutamate (R00257, EC 6.3.5.1). Catalysed by NAD+ synthase (glutamine-hydrolysing): nadE (FIU90_12255).

[Reaction sequence 4]
1) Pantothenate => D-4'-Phosphopantothenate. ATP + Pantothenate <=> ADP + D-4'-Phosphopantothenate (R03018, EC 2.7.1.33). Catalysed by type III pantothenate kinase: coaX (FIU90_10590).
2) D-4'-Phosphopantothenate => (R)-4'-Phosphopantothenoyl-L-cysteine. CTP + D-4'-Phosphopantothenate + L-Cysteine <=> CMP + Diphosphate + (R)-4'-Phosphopantothenoyl-L-cysteine (R04231, EC 6.3.2.5). Catalysed by phosphopantothenoylcysteine decarboxylase / phosphopantothenate---cysteine ligase: coaBC (FIU90_15565).
3) (R)-4'-Phosphopantothenoyl-L-cysteine => Pantetheine 4'-phosphate. (R)-4'-Phosphopantothenoyl-L-cysteine <=> Pantetheine 4'-phosphate + CO2 (R03269, EC 4.1.1.36). Catalysed by phosphopantothenoylcysteine decarboxylase / phosphopantothenate---cysteine ligase: coaBC.
4) Pantetheine 4'-phosphate => Dephospho-CoA. ATP + Pantetheine 4'-phosphate <=> Diphosphate + Dephospho-CoA (R03035, EC 2.7.7.3). Catalysed by pantetheine-phosphate adenylyltransferase: coaD (FIU90_09580).
5) Dephospho-CoA => CoA. ATP + Dephospho-CoA <=> ADP + CoA (R00130, EC 2.7.1.24). Catalysed by dephospho-CoA kinase: coaE (FIU90_02355).

[Reaction sequence 5]
1) GTP => (8S)-3',8-Cyclo-7,8-dihydroguanosine 5'-triphosphate. GTP + S-Adenosyl-L-methionine + Reduced acceptor <=> (8S)-3',8-Cyclo-7,8-dihydroguanosine 5'-triphosphate + 5'-Deoxyadenosine + L-Methionine + Acceptor (R09394, EC 4.1.99.22). Catalysed by GTP 3',8-cyclase: moaA (FIU90_06910).
2) (8S)-3',8-Cyclo-7,8-dihydroguanosine 5'-triphosphate => Precursor Z. (8S)-3',8-Cyclo-7,8-dihydroguanosine 5'-triphosphate + H2O <=> Precursor Z + Diphosphate (R11372, EC 4.6.1.17). Catalysed by cyclic pyranopterin monophosphate synthase: moaC2 (FIU90_10520).
3) Precursor Z => Molybdopterin. Precursor Z + 2 Thiocarboxy-[sulfur-carrier protein] <=> Molybdopterin + 2 Sulfur-carrier protein (R09395, EC 2.8.1.12). Catalysed by molybdopterin synthase catalytic subunit: moaE (FIU90_06920).
4) Molybdopterin => Adenylated molybdopterin. ATP + Molybdopterin <=> Diphosphate + Adenylated molybdopterin (R09726, EC 2.7.7.75). Catalysed by molybdopterin adenylyltransferase: moaB (FIU90_10915).
5) Adenylated molybdopterin => Molybdoenzyme molybdenum cofactor. Adenylated molybdopterin + Molybdate <=> Molybdoenzyme molybdenum cofactor + AMP + H2O (R09735, EC 2.10.1.1). Catalysed by molybdopterin molybdotransferase: moeA (FIU90_10525).

[Reaction sequence 6]
1) IMP => N6-(1,2-Dicarboxyethyl)-AMP. GTP + IMP + L-Aspartate <=> GDP + Orthophosphate + N6-(1,2-Dicarboxyethyl)-AMP (R01135, EC 6.3.4.4). Catalysed by adenylosuccinate synthase: purA (FIU90_06105).
2) N6-(1,2-Dicarboxyethyl)-AMP => AMP. N6-(1,2-Dicarboxyethyl)-AMP <=> Fumarate + AMP (R01083, EC 4.3.2.2). Catalysed by adenylosuccinate lyase: purB (FIU90_11525).
3) AMP => ADP. ATP + AMP <=> 2 ADP (R00127, EC 2.7.4.3). Catalysed by adenylate kinase: adk (FIU90_11960).
4) ADP => ATP. ATP + NDP <=> ADP + Nucleoside triphosphate (R00331, EC 2.7.4.6). Catalysed by nucleoside-diphosphate kinase: ndk.

[Reaction sequence 7]
1) Octanoyl-[acp] => [Lipoyl-carrier protein E2]-N6-octanoyl-L-lysine. Octanoyl-[acp] + Lipoyl-carrier protein E2 <=> [Lipoyl-carrier protein E2]-N6-octanoyl-L-lysine + Acyl-carrier protein (R12427, EC 2.3.1.181). Catalysed by lipoyl(octanoyl) transferase: lipB (FIU90_04945).
2) [Lipoyl-carrier protein E2]-N6-octanoyl-L-lysine => Enzyme N6-(dihydrolipoyl)lysine. [Lipoyl-carrier protein E2]-N6-octanoyl-L-lysine + [Fe-S] cluster scaffold protein carrying a [4Fe-4S]2+ cluster + 2 S-Adenosyl-L-methionine + 2 Reduced [2Fe-2S] ferredoxin + 8 H+ <=> Enzyme N6-(dihydrolipoyl)lysine + [Fe-S] cluster scaffold protein + 2 Hydrogen sulfide + 4 Fe2+ + 2 L-Methionine + 2 5'-Deoxyadenosine + 2 Oxidized [2Fe-2S] ferredoxin (R12423, EC 2.8.1.8). Catalysed by lipoyl synthase: lipA (FIU90_10340).
3) From the substrate of step 1: Octanoyl-[acp] => [Glycine cleavage system H]-N6-octanoyl-L-lysine. Octanoyl-[acp] + Glycine cleavage system H <=> [Glycine cleavage system H]-N6-octanoyl-L-lysine + Acyl-carrier protein (R12428, EC 2.3.1.181). Catalysed by lipoyl(octanoyl) transferase: lipB.
4) [Glycine cleavage system H]-N6-octanoyl-L-lysine => Dihydrolipoylprotein. [Glycine cleavage system H]-N6-octanoyl-L-lysine + [Fe-S] cluster scaffold protein carrying a [4Fe-4S]2+ cluster + 2 S-Adenosyl-L-methionine + 2 Reduced [2Fe-2S] ferredoxin + 8 H+ <=> Dihydrolipoylprotein + [Fe-S] cluster scaffold protein + 2 Hydrogen sulfide + 4 Fe2+ + 2 L-Methionine + 2 5'-Deoxyadenosine + 2 Oxidized [2Fe-2S] ferredoxin (R12424, EC 2.8.1.8). Catalysed by lipoyl synthase: lipA.

[Reaction sequence 8]
1) L-Glutamate => gamma-L-Glutamyl-L-cysteine. ATP + L-Glutamate + L-Cysteine <=> ADP + Orthophosphate + gamma-L-Glutamyl-L-cysteine (R00894, EC 6.3.2.2). Catalysed by glutamate---cysteine ligase: gshA (FIU90_07035).
2) gamma-L-Glutamyl-L-cysteine => Glutathione. ATP + gamma-L-Glutamyl-L-cysteine + Glycine <=> ADP + Orthophosphate + Glutathione (R00497, EC 6.3.2.3). Catalysed by glutathione synthase: gshB (FIU90_10050).

[Reaction sequence 9 (genes listed for only part of it)]
1) GTP => 2,5-Diamino-6-(5-phospho-D-ribosylamino)pyrimidin-4(3H)-one. GTP + 4 H2O <=> Formate + 2,5-Diamino-6-(5-phospho-D-ribosylamino)pyrimidin-4(3H)-one + 2 Orthophosphate (R00425, EC 3.5.4.25). Catalysed by GTP cyclohydrolase II: ribA (FIU90_03355); 3,4-dihydroxy 2-butanone 4-phosphate synthase / GTP cyclohydrolase II: ribBA (FIU90_09765).
2) 2,5-Diamino-6-(5-phospho-D-ribosylamino)pyrimidin-4(3H)-one => 5-Amino-6-(5'-phosphoribosylamino)uracil. 2,5-Diamino-6-(5-phospho-D-ribosylamino)pyrimidin-4(3H)-one + H2O <=> 5-Amino-6-(5'-phosphoribosylamino)uracil + Ammonia (R03459, EC 3.5.4.26). Catalysed by diaminohydroxyphosphoribosylaminopyrimidine deaminase / 5-amino-6-(5-phosphoribosylamino)uracil reductase: ribD (FIU90_04700).
3) 5-Amino-6-(5'-phosphoribosylamino)uracil => 5-Amino-6-(5'-phospho-D-ribitylamino)uracil. 5-Amino-6-(5'-phospho-D-ribitylamino)uracil + NADP+ <=> 5-Amino-6-(5'-phosphoribosylamino)uracil + NADPH + H+ (R03458, EC 1.1.1.193). Catalysed by diaminohydroxyphosphoribosylaminopyrimidine deaminase / 5-amino-6-(5-phosphoribosylamino)uracil reductase: ribD.
4) 5-Amino-6-(5'-phospho-D-ribitylamino)uracil => 5-Amino-6-(1-D-ribitylamino)uracil. Reaction R07280. No gene is listed for this step.
5) New starting compound: D-Ribulose 5-phosphate => L-3,4-Dihydroxybutan-2-one 4-phosphate. D-Ribulose 5-phosphate <=> L-3,4-Dihydroxybutan-2-one 4-phosphate + Formate (R07281, EC 4.1.99.12). Catalysed by 3,4-dihydroxy 2-butanone 4-phosphate synthase / GTP cyclohydrolase II: ribBA.
6) 5-Amino-6-(1-D-ribitylamino)uracil + L-3,4-Dihydroxybutan-2-one 4-phosphate => 6,7-Dimethyl-8-(D-ribityl)lumazine. 5-Amino-6-(1-D-ribitylamino)uracil + L-3,4-Dihydroxybutan-2-one 4-phosphate <=> 6,7-Dimethyl-8-(D-ribityl)lumazine + 2 H2O + Orthophosphate (R04457, EC 2.5.1.78). Catalysed by 6,7-dimethyl-8-ribityllumazine synthase: ribH1 (FIU90_09760).
7) 6,7-Dimethyl-8-(D-ribityl)lumazine => Riboflavin. 2 6,7-Dimethyl-8-(D-ribityl)lumazine <=> Riboflavin + 5-Amino-6-(1-D-ribitylamino)uracil (R00066, EC 2.5.1.9). Catalysed by riboflavin synthase: ribE (FIU90_04695).
8) Riboflavin => FMN. ATP + Riboflavin <=> ADP + FMN (R00549, EC 2.7.1.26). Catalysed by riboflavin kinase / FMN adenylyltransferase: ribF (FIU90_01820).
9) FMN => FAD. ATP + FMN <=> Diphosphate + FAD (R00161, EC 2.7.7.2). Catalysed by riboflavin kinase / FMN adenylyltransferase: ribF.

[Reaction sequence 10 (genes listed for only part of it)]
1) L-Glutamate => L-Glutamyl-tRNA(Glu). tRNA(Glu) + L-Glutamate + ATP <=> L-Glutamyl-tRNA(Glu) + Diphosphate + AMP (R05578, EC 6.1.1.17). Catalysed by glutamyl-tRNA synthetase: gltX1 (FIU90_00755), gltX3 (FIU90_10540).
2) L-Glutamyl-tRNA(Glu) => (S)-4-Amino-5-oxopentanoate. Reaction R04109. No gene is listed for this step.
3) (S)-4-Amino-5-oxopentanoate => 5-Aminolevulinate. Reaction R02272. No gene is listed for this step.
4) 5-Aminolevulinate => Porphobilinogen. 2 5-Aminolevulinate <=> Porphobilinogen + 2 H2O (R00036, EC 4.2.1.24). Catalysed by porphobilinogen synthase: hemB (FIU90_02210).
5) Porphobilinogen => Hydroxymethylbilane. 4 Porphobilinogen + H2O <=> Hydroxymethylbilane + 4 Ammonia (R00084, EC 2.5.1.61). Catalysed by hydroxymethylbilane synthase: hemC (FIU90_12985).
6) Hydroxymethylbilane => Uroporphyrinogen III. Hydroxymethylbilane <=> Uroporphyrinogen III + H2O (R03165, EC 4.2.1.75). Catalysed by uroporphyrinogen-III synthase: FIU90_12980.
7) Uroporphyrinogen III => Coproporphyrinogen III. Uroporphyrinogen III <=> Coproporphyrinogen III + 4 CO2 (R03197, EC 4.1.1.37). Catalysed by uroporphyrinogen decarboxylase: hemE (FIU90_02335).
8) Coproporphyrinogen III => Protoporphyrinogen IX. Coproporphyrinogen III + Oxygen <=> Protoporphyrinogen IX + 2 CO2 + 2 H2O (R03220, EC 1.3.3.3). Catalysed by coproporphyrinogen III oxidase: hemF (FIU90_14415).
9) Protoporphyrinogen IX => Protoporphyrin. Protoporphyrinogen IX + 3 Acceptor <=> Protoporphyrin + 3 Reduced acceptor (R12605, EC 1.3.99.-). Catalysed by protoporphyrinogen IX oxidase: FIU90_02330.
10) Protoporphyrin => Heme. Protoporphyrin + Fe2+ <=> Heme + 2 H+ (R00310, EC 4.98.1.1). Catalysed by protoporphyrin/coproporphyrin ferrochelatase: hemH (FIU90_04235).

[Reaction sequence 11 (genes listed for only part of it)]
1) Malonyl-[acyl-carrier protein] => Malonyl-[acp] methyl ester. Reaction R09543. No gene is listed for this step.
2) Malonyl-[acp] methyl ester => 3-Ketoglutaryl-[acp] methyl ester. Malonyl-[acp] methyl ester + Malonyl-[acyl-carrier protein] <=> 3-Ketoglutaryl-[acp] methyl ester + CO2 + Acyl-carrier protein (R10115, EC 2.3.1.179, 2.3.1.41). Catalysed by 3-oxoacyl-[acyl-carrier-protein] synthase I: fabB (FIU90_10720); 3-oxoacyl-[acyl-carrier-protein] synthase II: fabF (FIU90_08035).
3) 3-Ketoglutaryl-[acp] methyl ester => 3-Hydroxyglutaryl-[acp] methyl ester. 3-Ketoglutaryl-[acp] methyl ester + NADPH + H+ <=> 3-Hydroxyglutaryl-[acp] methyl ester + NADP+ (R10116, EC 1.1.1.100). Catalysed by 3-oxoacyl-[acyl-carrier protein] reductase: fabG5 (FIU90_09085), fabG6 (FIU90_11115), fabG7 (FIU90_11255), fabG8 (FIU90_12280), gno3 (FIU90_13750).
4) 3-Hydroxyglutaryl-[acp] methyl ester => Enoylglutaryl-[acp] methyl ester. 3-Hydroxyglutaryl-[acp] methyl ester <=> Enoylglutaryl-[acp] methyl ester + H2O (R10117, EC 4.2.1.59). Catalysed by 3-hydroxyacyl-[acyl-carrier-protein] dehydratase: fabZ (FIU90_07860).
5) Enoylglutaryl-[acp] methyl ester => Glutaryl-[acp] methyl ester. Enoylglutaryl-[acp] methyl ester + NADPH + H+ <=> Glutaryl-[acp] methyl ester + NADP+ (R10118, EC 1.3.1.10). Catalysed by enoyl-[acyl-carrier protein] reductase I: fabI (FIU90_10715).
6) Glutaryl-[acp] methyl ester => 3-Ketopimeloyl-[acp] methyl ester. Glutaryl-[acp] methyl ester + Malonyl-[acyl-carrier protein] <=> 3-Ketopimeloyl-[acp] methyl ester + CO2 + Acyl-carrier protein (R10119, EC 2.3.1.179, 2.3.1.41). Catalysed by 3-oxoacyl-[acyl-carrier-protein] synthase I: fabB; 3-oxoacyl-[acyl-carrier-protein] synthase II: fabF.
7) 3-Ketopimeloyl-[acp] methyl ester => 3-Hydroxypimeloyl-[acp] methyl ester. 3-Ketopimeloyl-[acp] methyl ester + NADPH + H+ <=> 3-Hydroxypimeloyl-[acp] methyl ester + NADP+ (R10120, EC 1.1.1.100). Catalysed by 3-oxoacyl-[acyl-carrier protein] reductase: fabG5, fabG6, fabG7, fabG8, gno3.
8) 3-Hydroxypimeloyl-[acp] methyl ester => Enoylpimeloyl-[acp] methyl ester. 3-Hydroxypimeloyl-[acp] methyl ester <=> Enoylpimeloyl-[acp] methyl ester + H2O (R10121, EC 4.2.1.59). Catalysed by 3-hydroxyacyl-[acyl-carrier-protein] dehydratase: fabZ.
9) Enoylpimeloyl-[acp] methyl ester => Pimeloyl-[acyl-carrier protein] methyl ester. Enoylpimeloyl-[acp] methyl ester + NADPH + H+ <=> Pimeloyl-[acyl-carrier protein] methyl ester + NADP+ (R10122, EC 1.3.1.10). Catalysed by enoyl-[acyl-carrier protein] reductase I: fabI.
10) Pimeloyl-[acyl-carrier protein] methyl ester => Pimeloyl-[acyl-carrier protein]. Reaction R09725. No gene is listed for this step.

[Reaction sequence 12]
1) L-Glutamine => Carbamoyl phosphate. 2 ATP + L-Glutamine + HCO3- + H2O <=> 2 ADP + Orthophosphate + L-Glutamate + Carbamoyl phosphate (R00575, EC 6.3.5.5). Catalysed by carbamoyl-phosphate synthase large subunit: carB (FIU90_09705); carbamoyl-phosphate synthase small subunit: carA (FIU90_09695).
2) Carbamoyl phosphate => N-Carbamoyl-L-aspartate. Carbamoyl phosphate + L-Aspartate <=> Orthophosphate + N-Carbamoyl-L-aspartate (R01397, EC 2.1.3.2). Catalysed by aspartate carbamoyltransferase catalytic subunit: pyrB (FIU90_05215).
3) N-Carbamoyl-L-aspartate => (S)-Dihydroorotate. (S)-Dihydroorotate + H2O <=> N-Carbamoyl-L-aspartate (R01993, EC 3.5.2.3). Catalysed by dihydroorotase: pyrC1 (FIU90_05220), pyrC2 (FIU90_06980).
4) (S)-Dihydroorotate => Orotate. (S)-Dihydroorotate + Quinone <=> Orotate + Hydroquinone (R01868, EC 1.3.5.2). Catalysed by dihydroorotate dehydrogenase: pyrD (FIU90_02520).
5) Orotate + 5-Phospho-alpha-D-ribose 1-diphosphate => Orotidine 5'-phosphate. Orotidine 5'-phosphate + Diphosphate <=> Orotate + 5-Phospho-alpha-D-ribose 1-diphosphate (R01870, EC 2.4.2.10). Catalysed by orotate phosphoribosyltransferase: pyrE (FIU90_06845).
6) Orotidine 5'-phosphate => UMP. Orotidine 5'-phosphate <=> UMP + CO2 (R00965, EC 4.1.1.23). Catalysed by orotidine-5'-phosphate decarboxylase: pyrF (FIU90_11535).

[Reaction sequence 13 (genes listed for only part of it)]
1) Chorismate <=> 4-Hydroxybenzoate. Reaction R01302. No gene is listed for this step.
2) 4-Hydroxybenzoate + all-trans-Polyprenyl diphosphate => 4-Hydroxy-3-polyprenylbenzoate. all-trans-Polyprenyl diphosphate + 4-Hydroxybenzoate <=> 4-Hydroxy-3-polyprenylbenzoate + Diphosphate (R05000, EC 2.5.1.39). Catalysed by 4-hydroxybenzoate polyprenyltransferase: ubiA (FIU90_07050).
3) 4-Hydroxy-3-polyprenylbenzoate => 2-Polyprenylphenol. Reaction R04985. No gene is listed for this step.
4) 2-Polyprenylphenol => 2-Polyprenyl-6-hydroxyphenol. Reaction R08768. No gene is listed for this step.
5) 2-Polyprenyl-6-hydroxyphenol => 2-Polyprenyl-6-methoxyphenol. 2-Polyprenyl-6-hydroxyphenol + S-Adenosyl-L-methionine <=> 2-Polyprenyl-6-methoxyphenol + S-Adenosyl-L-homocysteine (R08769, EC 2.1.1.222). Catalysed by 2-polyprenyl-6-hydroxyphenyl methylase / 3-demethylubiquinone-9 3-methyltransferase: ubiG (FIU90_00600).
6) 2-Polyprenyl-6-methoxyphenol => 2-Methoxy-6-all-trans-polyprenyl-1,4-benzoquinol. 2-Polyprenyl-6-methoxyphenol + Oxygen <=> 2-Methoxy-6-all-trans-polyprenyl-1,4-benzoquinol + H2O (R12658, EC 1.14.13.-). Catalysed by 2-octaprenyl-6-methoxyphenol hydroxylase: ubiH (FIU90_12970).
7) 2-Methoxy-6-all-trans-polyprenyl-1,4-benzoquinol => 5-Methoxy-2-methyl-3-(all-trans-polyprenyl)benzene-1,4-diol. S-Adenosyl-L-methionine + 2-Methoxy-6-all-trans-polyprenyl-1,4-benzoquinol <=> S-Adenosyl-L-homocysteine + 5-Methoxy-2-methyl-3-(all-trans-polyprenyl)benzene-1,4-diol (R09737, EC 2.1.1.201). Catalysed by demethylmenaquinone methyltransferase / 2-methoxy-6-polyprenyl-1,4-benzoquinol methylase: ubiE3 (FIU90_15580).
8) 5-Methoxy-2-methyl-3-(all-trans-polyprenyl)benzene-1,4-diol => 3-Demethylubiquinol. 5-Methoxy-2-methyl-3-(all-trans-polyprenyl)benzene-1,4-diol + Reduced acceptor + Oxygen <=> 3-Demethylubiquinol + Acceptor + H2O (R12067, EC 1.14.99.60). Catalysed by 3-demethoxyubiquinol 3-hydroxylase: coq7 (FIU90_02090).
9) 3-Demethylubiquinol => Ubiquinol. S-Adenosyl-L-methionine + 3-Demethylubiquinol <=> S-Adenosyl-L-homocysteine + Ubiquinol (R12657, EC 2.1.1.64). Catalysed by 2-polyprenyl-6-hydroxyphenyl methylase / 3-demethylubiquinone-9 3-methyltransferase: ubiG.

[Reaction sequence 14 (genes listed for only part of it)]
1) L-Glutamyl-tRNA(Glu) => (S)-4-Amino-5-oxopentanoate. Reaction R04109. No gene is listed for this step.
2) (S)-4-Amino-5-oxopentanoate => 5-Aminolevulinate. Reaction R02272. No gene is listed for this step.
3) 5-Aminolevulinate => Porphobilinogen. Reaction R00036 (hemB), as in step 4 of reaction sequence 10.
4) Porphobilinogen => Hydroxymethylbilane. Reaction R00084 (hemC), as in step 5 of reaction sequence 10.
5) Hydroxymethylbilane => Uroporphyrinogen III. Reaction R03165 (FIU90_12980), as in step 6 of reaction sequence 10.
6) Uroporphyrinogen III => Precorrin 2. 2 S-Adenosyl-L-methionine + Uroporphyrinogen III <=> 2 S-Adenosyl-L-homocysteine + Precorrin 2 (R03194, EC 2.1.1.107). Catalysed by uroporphyrin-III C-methyltransferase / precorrin-2 dehydrogenase / sirohydrochlorin ferrochelatase: cysG2 (FIU90_06130); uroporphyrin-III C-methyltransferase: cysG1 (FIU90_06005).
7) Precorrin 2 => Sirohydrochlorin. Precorrin 2 + NAD+ <=> Sirohydrochlorin + NADH + H+ (R03947, EC 1.3.1.76). Catalysed by uroporphyrin-III C-methyltransferase / precorrin-2 dehydrogenase / sirohydrochlorin ferrochelatase: cysG2.
8) Sirohydrochlorin => Siroheme. Siroheme + 2 H+ <=> Fe2+ + Sirohydrochlorin (R02864, EC 4.99.1.4). Catalysed by uroporphyrin-III C-methyltransferase / precorrin-2 dehydrogenase / sirohydrochlorin ferrochelatase: cysG2.

[Reaction sequence 15 (genes listed for only part of it)]
1) L-Tryptophan => L-Formylkynurenine. L-Tryptophan + Oxygen <=> L-Formylkynurenine (R00678, EC 1.13.11.11, 1.13.11.52). Catalysed by tryptophan 2,3-dioxygenase: kynA (FIU90_01070); indoleamine 2,3-dioxygenase: FIU90_10105.
2) L-Formylkynurenine => L-Kynurenine. L-Formylkynurenine + H2O <=> Formate + L-Kynurenine (R01959, EC 3.5.1.9). Catalysed by arylformamidase: kynB1 (FIU90_01065).
3) L-Kynurenine => 3-Hydroxy-L-kynurenine. Reaction R01960. No gene is listed for this step.
4) 3-Hydroxy-L-kynurenine => 3-Hydroxyanthranilate. 3-Hydroxy-L-kynurenine + H2O <=> 3-Hydroxyanthranilate + L-Alanine (R02668, EC 3.7.1.3). Catalysed by kynureninase: kynU (FIU90_01060).
5) 3-Hydroxyanthranilate => 2-Amino-3-carboxymuconate semialdehyde. Reaction R02665. No gene is listed for this step.
6) 2-Amino-3-carboxymuconate semialdehyde => Quinolinate. Quinolinate + H2O <=> 2-Amino-3-carboxymuconate semialdehyde (R04293). Non-enzymatic.
7) Quinolinate => Nicotinate D-ribonucleotide. Reaction R03348 (nadC), as in step 3 of reaction sequence 3.
8) Nicotinate D-ribonucleotide => Deamino-NAD+. Reaction R03005 (nadD), as in step 4 of reaction sequence 3.
9) Deamino-NAD+ => NAD+. Reaction R00257 (nadE), as in step 5 of reaction sequence 3.

[Reaction sequence 16 (genes listed for only part of it)]
1) Sulfur-carrier protein => Adenylyl-[sulfur-carrier protein]. Reaction R07459. No gene is listed for this step.
2) Adenylyl-[sulfur-carrier protein] => Thiocarboxy-[sulfur-carrier protein]. Reaction R07461. No gene is listed for this step.
3) New starting compound: L-Tyrosine => Iminoglycine. Reaction R10246. No gene is listed for this step.
4) 1-Deoxy-D-xylulose 5-phosphate + Iminoglycine + Thiocarboxy-[sulfur-carrier protein] => 2-[(2R,5Z)-2-Carboxy-4-methylthiazol-5(2H)-ylidene]ethyl phosphate. 1-Deoxy-D-xylulose 5-phosphate + Iminoglycine + Thiocarboxy-[sulfur-carrier protein] <=> 2-[(2R,5Z)-2-Carboxy-4-methylthiazol-5(2H)-ylidene]ethyl phosphate + Sulfur-carrier protein + 2 H2O (R10247, EC 2.8.1.10). Catalysed by thiazole synthase: thiG (FIU90_02500).
5) 2-[(2R,5Z)-2-Carboxy-4-methylthiazol-5(2H)-ylidene]ethyl phosphate => 2-(2-Carboxy-4-methylthiazol-5-yl)ethyl phosphate. Reaction R09977. No gene is listed for this step.
6) New starting compound: Aminoimidazole ribotide => 4-Amino-2-methyl-5-(phosphooxymethyl)pyrimidine. Aminoimidazole ribotide + S-Adenosyl-L-methionine <=> 4-Amino-2-methyl-5-(phosphooxymethyl)pyrimidine + 5'-Deoxyadenosine + L-Methionine + Formate + CO (R03472, EC 4.1.99.17). Catalysed by phosphomethylpyrimidine synthase: thiC (FIU90_14755).
7) 4-Amino-2-methyl-5-(phosphooxymethyl)pyrimidine => 4-Amino-5-hydroxymethyl-2-methylpyrimidine diphosphate. ATP + 4-Amino-2-methyl-5-(phosphooxymethyl)pyrimidine <=> ADP + 4-Amino-5-hydroxymethyl-2-methylpyrimidine diphosphate (R04509, EC 2.7.4.7). Catalysed by hydroxymethylpyrimidine/phosphomethylpyrimidine kinase: thiD (FIU90_15240).
8) 4-Amino-5-hydroxymethyl-2-methylpyrimidine diphosphate + 2-(2-Carboxy-4-methylthiazol-5-yl)ethyl phosphate => Thiamin monophosphate. 4-Amino-5-hydroxymethyl-2-methylpyrimidine diphosphate + 2-(2-Carboxy-4-methylthiazol-5-yl)ethyl phosphate <=> Thiamin monophosphate + Diphosphate + CO2 (R10712, EC 2.5.1.3). Catalysed by thiamine-phosphate pyrophosphorylase: FIU90_03470, thiE (FIU90_09255).
9) Thiamin monophosphate => Thiamin diphosphate. ATP + Thiamin monophosphate <=> ADP + Thiamin diphosphate (R00617, EC 2.7.4.16). Catalysed by thiamine-monophosphate kinase: thiL1 (FIU90_06705).

[Reaction sequence 17 (genes listed for only part of it)]
1) D-Erythrose 4-phosphate <=> 4-Phospho-D-erythronate. Reaction R01825. No gene is listed for this step.
2) 4-Phospho-D-erythronate <=> 2-Oxo-3-hydroxy-4-phosphobutanoate. Reaction R04210. No gene is listed for this step.
3) 2-Oxo-3-hydroxy-4-phosphobutanoate <=> O-Phospho-4-hydroxy-L-threonine. O-Phospho-4-hydroxy-L-threonine + 2-Oxoglutarate <=> 2-Oxo-3-hydroxy-4-phosphobutanoate + L-Glutamate (R05085, EC 2.6.1.52). Catalysed by phosphoserine aminotransferase: serC (FIU90_06085).
4) O-Phospho-4-hydroxy-L-threonine => 2-Amino-3-oxo-4-phosphonooxybutyrate. O-Phospho-4-hydroxy-L-threonine + NAD+ <=> 2-Amino-3-oxo-4-phosphonooxybutyrate + NADH + H+ (R05681, EC 1.1.1.262). Catalysed by 4-hydroxythreonine-4-phosphate dehydrogenase: pdxA1 (FIU90_12750).
5) 2-Amino-3-oxo-4-phosphonooxybutyrate => 3-Amino-2-oxopropyl phosphate. 2-Amino-3-oxo-4-phosphonooxybutyrate <=> 3-Amino-2-oxopropyl phosphate + CO2 (R07406, EC 1.1.1.262). Catalysed by 4-hydroxythreonine-4-phosphate dehydrogenase: pdxA1.
6) 3-Amino-2-oxopropyl phosphate => Pyridoxine phosphate. 3-Amino-2-oxopropyl phosphate + 1-Deoxy-D-xylulose 5-phosphate <=> Pyridoxine phosphate + Orthophosphate + 2 H2O (R05838, EC 2.6.99.2). Catalysed by pyridoxine 5-phosphate synthase: pdxJ (FIU90_06840).
7) Pyridoxine phosphate => Pyridoxal phosphate. Pyridoxine phosphate + Oxygen <=> Hydrogen peroxide + Pyridoxal phosphate (R00278, EC 1.4.3.5). Catalysed by pyridoxamine 5'-phosphate oxidase: pdxH (FIU90_01960), FIU90_07145.

[Reaction sequence 18 (genes listed for only part of it)]
1) Tetrahydrofolate => 5,10-Methylenetetrahydrofolate. 5,10-Methylenetetrahydrofolate + Glycine + H2O <=> Tetrahydrofolate + L-Serine (R00945, EC 2.1.2.1). Catalysed by glycine hydroxymethyltransferase: glyA1 (FIU90_09645).
2) 5,10-Methylenetetrahydrofolate <=> 5,10-Methenyltetrahydrofolate. 5,10-Methylenetetrahydrofolate + NADP+ <=> 5,10-Methenyltetrahydrofolate + NADPH (R01220, EC 1.5.1.5). Catalysed by methylenetetrahydrofolate dehydrogenase (NADP+) / methenyltetrahydrofolate cyclohydrolase: folD (FIU90_03770).
3) 5,10-Methenyltetrahydrofolate <=> 10-Formyltetrahydrofolate. 5,10-Methenyltetrahydrofolate + H2O <=> 10-Formyltetrahydrofolate + H+ (R01655, EC 3.5.4.9). Catalysed by methylenetetrahydrofolate dehydrogenase (NADP+) / methenyltetrahydrofolate cyclohydrolase: folD.
4) 10-Formyltetrahydrofolate => Tetrahydrofolate. Reaction R00943. No gene is listed for this step.

[Reaction sequence 19 (genes listed for only part of it)]
1) L-Valine <=> 3-Methyl-2-oxobutanoic acid. L-Valine + 2-Oxoglutarate <=> 3-Methyl-2-oxobutanoic acid + L-Glutamate (R01214, EC 2.6.1.42). Catalysed by branched-chain amino acid aminotransferase: ilvE1 (FIU90_08635), ilvE2 (FIU90_12220).
2) 3-Methyl-2-oxobutanoic acid => 2-Dehydropantoate. 5,10-Methylenetetrahydrofolate + 3-Methyl-2-oxobutanoic acid + H2O <=> Tetrahydrofolate + 2-Dehydropantoate (R01226, EC 2.1.2.11). Catalysed by 3-methyl-2-oxobutanoate hydroxymethyltransferase: panB (FIU90_09340).
3) 2-Dehydropantoate => (R)-Pantoate. Reaction R02472. No gene is listed for this step.
4) New starting compound: L-Aspartate => beta-Alanine. Reaction R00489. No gene is listed for this step.
5) (R)-Pantoate + beta-Alanine => Pantothenate. ATP + (R)-Pantoate + beta-Alanine <=> AMP + Diphosphate + Pantothenate (R02473, EC 6.3.2.1). Catalysed by pantoate--beta-alanine ligase: panC (FIU90_01460).

[Further reactions]
* Hydrogenobyrinate a,c diamide => Cob(II)yrinate a,c diamide. Hydrogenobyrinate a,c diamide + Cobalt ion + ATP + H2O <=> Cob(II)yrinate a,c diamide + Orthophosphate + ADP + H+ (R05227, EC 6.6.1.2). Catalysed by cobaltochelatase CobS: cobS (FIU90_06780); cobaltochelatase CobT: cobT (FIU90_12530).
* Demethylmenaquinol => Menaquinol. Demethylmenaquinol + S-Adenosyl-L-methionine <=> Menaquinol + S-Adenosyl-L-homocysteine (R09736, EC 2.1.1.163). Catalysed by demethylmenaquinone methyltransferase / 2-methoxy-6-polyprenyl-1,4-benzoquinol methylase: ubiE3.
* Cob(II)yrinate a,c diamide => Adenosyl cobyrinate a,c diamide. 2 ATP + 2 Cob(II)yrinate a,c diamide + [Reduced NADPH---hemoprotein reductase] <=> 2 Triphosphate + 2 Adenosyl cobyrinate a,c diamide + [Oxidized NADPH---hemoprotein reductase] (R12184, EC 2.5.1.17). Catalysed by cob(I)alamin adenosyltransferase: FIU90_01030.
* Coproporphyrin III => Fe-coproporphyrin III. Fe-coproporphyrin III + 2 H+ <=> Coproporphyrin III + Fe2+ (R11329, EC 4.99.1.9). Catalysed by protoporphyrin/coproporphyrin ferrochelatase: hemH.
* D-Fructose 6-phosphate => D-Mannose 6-phosphate. D-Mannose 6-phosphate <=> D-Fructose 6-phosphate (R00772, EC 5.3.1.8). Catalysed by mannose-6-phosphate isomerase: gmuF (FIU90_04330).
* Glycine => 5-Aminolevulinate. Succinyl-CoA + Glycine <=> 5-Aminolevulinate + CoA + CO2 (R00830, EC 2.3.1.37). Catalysed by 5-aminolevulinate synthase: hemA1 (FIU90_08735), hemA2 (FIU90_13965).
* D-Glucose 1-phosphate => UDP-glucose. UTP + D-Glucose 1-phosphate <=> Diphosphate + UDP-glucose (R00289, EC 2.7.7.9). Catalysed by UTP--glucose-1-phosphate uridylyltransferase: gtaB (FIU90_03110).
* UDP-glucose => UDP-glucuronate. UDP-glucose + H2O + 2 NAD+ <=> UDP-glucuronate + 2 NADH + 2 H+ (R00286, EC 1.1.1.22). Catalysed by UDPglucose 6-dehydrogenase: ywqF (FIU90_02010).
* Thiamin monophosphate => Thiamine. Thiamin monophosphate + H2O <=> Thiamine + Orthophosphate (R02135, EC 3.1.3.1). Catalysed by alkaline phosphatase: phoA.
* Dethiobiotin => Biotin. Dethiobiotin + Sulfur donor + 2 S-Adenosyl-L-methionine + 2 e- + 2 H+ <=> Biotin + 2 L-Methionine + 2 5'-Deoxyadenosine (R01078, EC 2.8.1.6). Catalysed by biotin synthase: bioB (FIU90_08850).
* Chorismate => 4-Amino-4-deoxychorismate. Chorismate + L-Glutamine <=> 4-Amino-4-deoxychorismate + L-Glutamate (R01716, EC 2.6.1.85). Catalysed by para-aminobenzoate synthetase / 4-amino-4-deoxychorismate lyase: pabB (FIU90_03390).
* 4-Amino-4-deoxychorismate => 4-Aminobenzoate. 4-Amino-4-deoxychorismate <=> 4-Aminobenzoate + Pyruvate (R05553, EC 4.1.3.38). Catalysed by para-aminobenzoate synthetase / 4-amino-4-deoxychorismate lyase: pabB.
* Heme => Heme O. Heme + H2O + trans,trans-Farnesyl diphosphate <=> Heme O + Diphosphate (R07411, EC 2.5.1.141). Catalysed by heme o synthase: ctaB (FIU90_06860).
* Heme O => Heme A. Heme O + H2O + 2 Acceptor <=> Heme A + 2 Reduced acceptor (R07412, EC 1.17.99.9). Catalysed by heme a synthase: ctaA (FIU90_02490).
* GTP => 7,8-Dihydroneopterin 3'-triphosphate. GTP + H2O <=> 7,8-Dihydroneopterin 3'-triphosphate + Formate (R00424, EC 3.5.4.16). Catalysed by GTP cyclohydrolase IA: folE.
* 4-Methyl-5-(2-phosphooxyethyl)thiazole + 4-Amino-5-hydroxymethyl-2-methylpyrimidine diphosphate => Thiamin monophosphate. 4-Amino-5-hydroxymethyl-2-methylpyrimidine diphosphate + 4-Methyl-5-(2-phosphooxyethyl)thiazole <=> Diphosphate + Thiamin monophosphate (R03223, EC 2.5.1.3). Catalysed by thiamine-phosphate pyrophosphorylase: FIU90_03470, thiE.
* NAD+ => NADP+. ATP + NAD+ <=> ADP + NADP+ (R00104, EC 2.7.1.23). Catalysed by NAD+ kinase: ppnK (FIU90_09100).
* Dihydrofolate <=> Folate. Dihydrofolate + NAD+ <=> Folate + NADH + H+ (R02235, EC 1.5.1.3). Catalysed by dihydrofolate reductase: dhfrIII.
* Folate => Tetrahydrofolate. Tetrahydrofolate + 2 NAD+ <=> Folate + 2 NADH + 2 H+ (R00937, EC 1.5.1.3). Catalysed by dihydrofolate reductase: dhfrIII.
* Tetrahydrofolate <=> THF-L-glutamate. ATP + Tetrahydrofolate + L-Glutamate <=> ADP + Orthophosphate + THF-L-glutamate (R00942, EC 6.3.2.17). Catalysed by dihydrofolate synthase / folylpolyglutamate synthase: folC.
* Folate => Tetrahydrofolate. Tetrahydrofolate + 2 NADP+ <=> Folate + 2 NADPH + 2 H+ (R00940, EC 1.5.1.3). Catalysed by dihydrofolate reductase: dhfrIII.
* Dihydrofolate <=> Folate. Dihydrofolate + NADP+ <=> Folate + NADPH + H+ (R02236, EC 1.5.1.3). Catalysed by dihydrofolate reductase: dhfrIII.
* UDP-glucuronate <=> UDP-D-galacturonate (R01385, EC 5.1.3.6). Catalysed by UDP-glucuronate 4-epimerase: rfbB (FIU90_02080).
* 4-Amino-5-hydroxymethyl-2-methylpyrimidine => 4-Amino-2-methyl-5-(phosphooxymethyl)pyrimidine. ATP + 4-Amino-5-hydroxymethyl-2-methylpyrimidine <=> ADP + 4-Amino-2-methyl-5-(phosphooxymethyl)pyrimidine (R03471, EC 2.7.1.49). Catalysed by hydroxymethylpyrimidine/phosphomethylpyrimidine kinase: thiD.
* Enzyme N6-(dihydrolipoyl)lysine <=> Enzyme N6-(lipoyl)lysine. Enzyme N6-(dihydrolipoyl)lysine + NAD+ <=> Enzyme N6-(lipoyl)lysine + NADH + H+ (R07618, EC 1.8.1.4). Catalysed by dihydrolipoyl dehydrogenase: lpd1 (FIU90_10220), lpd2 (FIU90_11895).
* L-Methionine => S-Adenosyl-L-methionine. Orthophosphate + Diphosphate + S-Adenosyl-L-methionine <=> ATP + L-Methionine + H2O (R00177, EC 2.5.1.6). Catalysed by S-adenosylmethionine synthetase: metK (FIU90_00930).
* Cob(I)alamin => Cobamide coenzyme. ATP + Cob(I)alamin <=> Triphosphate + Cobamide coenzyme (R01492, EC 2.5.1.17). Catalysed by cob(I)alamin adenosyltransferase: FIU90_01030.
* 3-(4-Hydroxyphenyl)pyruvate => Homogentisate. 3-(4-Hydroxyphenyl)pyruvate + Oxygen <=> Homogentisate + CO2 (R02521, EC 1.13.11.27). Catalysed by 4-hydroxyphenylpyruvate dioxygenase: hpd (FIU90_04520).
* L-Cysteine => [Enzyme]-S-sulfanylcysteine. [Enzyme]-cysteine + L-Cysteine <=> [Enzyme]-S-sulfanylcysteine + L-Alanine (R07460, EC 2.8.1.7). Catalysed by cysteine desulfurase: iscS1 (FIU90_06300), iscS2 (FIU90_06305).
* 7,8-Dihydrobiopterin => Tetrahydrobiopterin. Tetrahydrobiopterin + NADP+ <=> 7,8-Dihydrobiopterin + NADPH + H+ (R11765, EC 1.5.1.3). Catalysed by dihydrofolate reductase: dhfrIII.
* THF-polyglutamate <=> THF-polyglutamate. ATP + THF-polyglutamate(n) + L-Glutamate <=> ADP + Orthophosphate + THF-polyglutamate(n+1) (R04241, EC 6.3.2.17). Catalysed by dihydrofolate synthase / folylpolyglutamate synthase: folC.

This pathway is Biosynthesis of cofactors - Erythrobacter sp. THAF29.
KEGG pathway erf01240
Class: Pathway map

[Modules complete in this genome]
* Tetrahydrofolate biosynthesis, GTP => THF (M00126)
* Adenine ribonucleotide biosynthesis, IMP => ADP,ATP (M00049)
* Pyrimidine ribonucleotide biosynthesis, UMP => UDP/UTP,CDP/CTP (M00052)
* NAD biosynthesis, aspartate => quinolinate => NAD (M00115)
* Glutathione biosynthesis, glutamate => glutathione (M00118)
* Coenzyme A biosynthesis, pantothenate => CoA (M00120)
* Lipoic acid biosynthesis, plants and bacteria, octanoyl-ACP => dihydrolipoyl-E2/H (M00881)
* Molybdenum cofactor biosynthesis, GTP => molybdenum cofactor (M00880)
